quinate degradation II in an organism or community that the file does not name
Subsystem of filtered-Reactions.tbl (DriesClose/Validation-PaRMMoSaHN), a genome-scale metabolic model of an organism or community that the file does not name. It holds 5 reactions and 2 genes.

1. L-quinate:NAD+ 3-oxidoreductase (rxn01363_c0), EC 1.1.1.282
   NAD + Quinate <=> H+ + NADH + 5-Dehydroquinate  (cytosol)
   Genes: MAHDIM_09990
   KEGG R01872; MetaNetX MNXR103398

2. 3-Dehydroquinate hydro-lyase (rxn02213_c0), EC 4.2.1.10
   5-Dehydroquinate => H2O + 3-Dehydroshikimate  (cytosol)
   Genes: MAHDIM_09260
   KEGG R03084; MetaNetX MNXR97449

3. Shikimate:NADP+ 3-oxidoreductase (rxn01740_c0), EC 1.1.1.25
   NADP + Shikimate <=> H+ + NADPH + 3-Dehydroshikimate  (cytosol)
   Genes: MAHDIM_09990
   KEGG R02413; MetaNetX MNXR104378

4. shikimate:NAD+ 3-oxidoreductase (rxn04662_c0), EC 1.1.1.282
   NAD + Shikimate <=> H+ + NADH + 3-Dehydroshikimate  (cytosol)
   Genes: MAHDIM_09990
   KEGG R06847; MetaNetX MNXR110586

5. L-quinate:NADP+ 3-oxidoreductase (rxn04661_c0), EC 1.1.1.282
   NADP + Quinate <=> H+ + NADPH + 5-Dehydroquinate  (cytosol)
   Genes: MAHDIM_09990
   KEGG R06846; MetaNetX MNXR110585